Pentose and glucuronate interconversions - Lysobacter sp. CW239
KEGG pathway lyw00040
Organism: Lysobacter sp. CW239 (Prokaryotes > Bacteria > other Gammaproteobacteria > Lysobacter)
The steps and any description are KEGG's general ones. This genome's genes are matched to them by orthology.
Only part of this genome's gene assignments is listed here.
Class: Metabolism > Carbohydrate metabolism

## Reactions
- D-Glucose 1-phosphate => UDP-glucose. UTP + D-Glucose 1-phosphate <=> Diphosphate + UDP-glucose (R00289, EC 2.7.7.9). Catalysed by UTP--glucose-1-phosphate uridylyltransferase: galU (H2514_06480).
